One subsystem of Path2Models BMID000000140973, a genome-scale metabolic model of Allochromatium vinosum (strain ATCC 17899 / DSM 180 / NBRC 103801 / D): 32 reactions and 50 genes.
The model assigns no subsystems; reactions are grouped by the KEGG pathway of their KEGG reaction, so a group may be only a fragment of its pathway. Arrows are two-way because the pipeline did not curate directions.

1. UDP-glucuronate 4-epimerase, EC 5.1.3.6
   UDP-alpha-D-galacturonate <=> UDP-alpha-D-glucuronate(3-)  (intracellular)
   Genes: Alvin_2214

2. UDP-glucose:NAD+ 6-oxidoreductase, EC 1.1.1.22
   H2O + UDP-D-glucose(2-) + 2 NAD(+) <=> 3 H(+) + 2 NADH(2-) + UDP-alpha-D-glucuronate(3-)  (intracellular)
   Genes: Alvin_2378 or MetaCyc_GCJK_2428_MONOMER

3. UDP-N-acetylmuramate:NADP+ oxidoreductase, EC 1.1.1.158
   H(+) + NADH(2-) + UDP-N-acetyl-3-O-(1-carboxylatovinyl)-alpha-D-glucosamine <=> UDP-N-acetyl-alpha-D-muramate + NAD(+)  (intracellular)
   Genes: Alvin_0135

4. R06894, EC 1.1.1.-
   H2O + 2 NAD(+) + UDP-N-acetyl-alpha-D-galactosamine <=> 2 H(+) + H(+) + 2 NADH(2-) + UDP-N-2-acetamido-2-deoxy-alpha-D-glucuronate  (intracellular)
   Genes: Alvin_2213

5. UDP-N-acetylmuramate:NADP+ oxidoreductase, EC 1.1.1.158
   H(+) + UDP-N-acetyl-3-O-(1-carboxylatovinyl)-alpha-D-glucosamine + NADPH <=> NADP(+) + UDP-N-acetyl-alpha-D-muramate  (intracellular)
   Genes: Alvin_0135 or MetaCyc_GCJK_141_MONOMER

6. UDP-N-acetyl-D-glucosamine 2-epimerase, EC 3.2.1.-, 3.2.1.183, 5.1.3.14
   H2O + UDP-N-acetyl-alpha-D-glucosamine(2-) <=> H(+) + UDP + N-acetyl-alpha-D-mannosamine  (intracellular)
   Genes: Alvin_0238 or Alvin_2140

7. UDP-4-deoxy-4-formamido-L-arabinose:undecaprenyl-phosphate 4-deoxy-4-formamido-L-arabinosyltransferase, EC 2.4.2.-, 2.7.8.30, 2.7.8.-
   UDP-4-deoxy-4-formamido-beta-L-arabinose + ditrans,octacis-undecaprenyl phosphate <=> 4-deoxy-4-formamido-alpha-L-arabinopyranosyl di-trans,octa-cis-undecaprenyl phosphate + UDP  (intracellular)
   Genes: Alvin_1799

8. UDP-N-acetyl-D-glucosamine 2-epimerase, EC 5.1.3.14
   UDP-N-acetyl-alpha-D-glucosamine(2-) <=> UDP-N-acetyl-alpha-D-mannosamine  (intracellular)
   Genes: Alvin_0238 or Alvin_2140 or MetaCyc_GCJK_245_MONOMER or MetaCyc_GCJK_2183_MONOMER

9. Phosphoenolpyruvate:UDP-N-acetyl-D-glucosamine 1-carboxyvinyl-transferase, EC 2.5.1.7
   UDP-N-acetyl-alpha-D-glucosamine(2-) + phosphoenolpyruvate <=> UDP-N-acetyl-3-O-(1-carboxylatovinyl)-alpha-D-glucosamine + phosphate  (intracellular)
   Genes: Alvin_2836 or MetaCyc_GCJK_2900_MONOMER

10. chitobiose N-acetylglucosaminohydrolase, EC 3.2.1.52
   N,N'-diacetylchitobiose + H2O <=> 2 N-acetyl-D-glucosamine  (intracellular)
   Genes: Alvin_0490

11. CDPglucose 4,6-hydro-lyase, EC 4.2.1.45
   CDP-4-dehydro-6-deoxy-D-glucose(2-) + H2O <=> CDP-D-glucose(2-)  (intracellular)
   Genes: Alvin_1934 or MetaCyc_GCJK_1971_MONOMER

12. CTP:alpha-D-glucose-1-phosphate cytidylyltransferase, EC 2.7.7.33
   H(+) + diphosphate(3-) + CDP-D-glucose(2-) <=> H(+) + CTP(3-) + alpha-D-glucose 1-phosphate(2-)  (intracellular)
   Genes: Alvin_1933 or MetaCyc_GCJK_1970_MONOMER

13. alpha-D-Glucose 1-phosphate 1,6-phosphomutase, EC 5.4.2.10, 5.4.2.2, 5.4.2.5, 5.4.2.6, 5.4.2.8
   alpha-D-glucose 6-phosphate(2-) <=> alpha-D-glucose 1-phosphate(2-)  (intracellular)
   Genes: Alvin_1415 or MetaCyc_GCJK_1434_MONOMER or MetaCyc_GCJK_2879_MONOMER

14. UTP:alpha-D-glucose-1-phosphate uridylyltransferase, EC 2.7.7.9
   H(+) + diphosphate(3-) + UDP-D-glucose(2-) <=> H(+) + UTP (3-) + alpha-D-glucose 1-phosphate(2-)  (intracellular)
   Genes: Alvin_2288 or MetaCyc_GCJK_2333_MONOMER

15. ATP:alpha-D-glucose-1-phosphate adenylyltransferase, EC 2.7.7.27
   H(+) + ATP + alpha-D-glucose 1-phosphate(2-) <=> diphosphate(3-) + ADP-D-glucose  (intracellular)
   Genes: Alvin_1519 or Alvin_1857 or Alvin_2726 or MetaCyc_GCJK_1541_MONOMER or MetaCyc_GCJK_2787_MONOMER

16. GTP:alpha-D-mannose-1-phosphate guanylyltransferase, EC 2.7.7.13
   H(+) + GTP + alpha-D-mannose 1-phosphate(2-) <=> diphosphate(3-) + GDP-alpha-D-mannose  (intracellular)
   Genes: Alvin_0920 or MetaCyc_GCJK_934_MONOMER

17. GDP:D-mannose-1-phosphate guanylyltransferase, EC 2.7.7.22
   H(+) + GDP-alpha-D-mannose + phosphate <=> H(+) + GDP(2-) + alpha-D-mannose 1-phosphate(2-)  (intracellular)
   Genes: Alvin_0920

18. D-mannose 6-phosphate 1,6-phosphomutase, EC 5.4.2.8
   alpha-D-mannose 1-phosphate(2-) <=> D-mannopyranose 6-phosphate(2-)  (intracellular)
   Genes: Alvin_2815

19. D-mannose-6-phosphate aldose-ketose-isomerase, EC 5.3.1.8
   beta-D-fructofuranose 6-phosphate(2-) <=> D-mannopyranose 6-phosphate(2-)  (intracellular)
   Genes: Alvin_0920

20. UTP:N-acetyl-alpha-D-glucosamine-1-phosphate uridylyltransferase, EC 2.7.7.23
   H(+) + diphosphate(3-) + UDP-N-acetyl-alpha-D-glucosamine(2-) <=> H(+) + UTP (3-) + N-acetyl-alpha-D-glucosamine 1-phosphate(2-)  (intracellular)
   Genes: Alvin_0048 or MetaCyc_GCJK_48_MONOMER

21. Acetyl-CoA:D-glucosamine-1-phosphate N-acetyltransferase, EC 2.3.1.157
   H(+) + CoA + N-acetyl-alpha-D-glucosamine 1-phosphate(2-) <=> acetyl-CoA(4-) + alpha-D-glucosamine 1-phosphate(1-)  (intracellular)
   Genes: Alvin_0048 or MetaCyc_GCJK_48_MONOMER

22. D-Glucosamine 1-phosphate 1,6-phosphomutase, EC 5.4.2.10, 5.4.2.2
   alpha-D-glucosamine 1-phosphate(1-) <=> 2-ammonio-2-deoxy-D-glucopyranose 6-phosphate(1-)  (intracellular)
   Genes: Alvin_2270 or MetaCyc_GCJK_2315_MONOMER

23. L-glutamine:D-fructose-6-phosphate isomerase (deaminating), EC 2.6.1.16
   L-glutamine zwitterion + beta-D-fructofuranose 6-phosphate(2-) <=> 2-ammonio-2-deoxy-D-glucopyranose 6-phosphate(1-) + L-glutamate  (intracellular)
   Genes: Alvin_0049 or Alvin_0239 or MetaCyc_GCJK_49_MONOMER or MetaCyc_GCJK_246_MONOMER

24. D-glucosamine-6-phosphate aminohydrolase (ketol isomerizing), EC 3.5.99.6
   H2O + 2-ammonio-2-deoxy-D-glucopyranose 6-phosphate(1-) <=> NH4(+) + beta-D-fructofuranose 6-phosphate(2-)  (intracellular)
   Genes: Alvin_0049 or Alvin_0239

25. alpha-D-Glucose 6-phosphate ketol-isomerase, EC 5.3.1.9
   beta-D-fructofuranose 6-phosphate(2-) <=> alpha-D-glucose 6-phosphate(2-)  (intracellular)
   Genes: Alvin_2739 or MetaCyc_GCJK_2801_MONOMER

26. ATP:alpha-D-glucose 6-phosphotransferase, EC 2.7.1.1, 2.7.1.2
   H(+) + alpha-D-glucose 6-phosphate(2-) + ADP <=> ATP + alpha-D-glucose  (intracellular)
   Genes: Alvin_1326

27. Polyphosphate:D-glucose 6-phosphotransferase, EC 2.7.1.63
   an oligophosphate + alpha-D-glucose <=> an oligophosphate + alpha-D-glucose 6-phosphate(2-)  (intracellular)
   Genes: Alvin_1326

28. ATP:D-fructose 6-phosphotransferase, EC 2.7.1.1, 2.7.1.4
   H(+) + ADP + beta-D-fructofuranose 6-phosphate(2-) <=> beta-D-fructofuranose + ATP  (intracellular)
   Genes: Alvin_0250

29. UDP-2-acetamido-3-amino-2,3-dideoxy-alpha-D-glucuronate:2-oxoglutarate aminotransferase, EC 2.6.1.-, 2.6.1.98
   2-oxoglutarate + UDP-2-acetamido-3-amino-2,3-dideoxy-alpha-D-glucuronate <=> UDP-2-acetamido-2-deoxy-alpha-D-ribo-hex-3-uluronate + L-glutamate  (intracellular)
   Genes: Alvin_1984

30. UDP-glucose:alpha-D-galactose-1-phosphate uridylyltransferase, EC 2.7.7.12
   alpha-D-galactose 1-phosphate(2-) + UDP-D-glucose(2-) <=> alpha-D-glucose 1-phosphate(2-) + UDP-alpha-D-galactose  (intracellular)

31. UDP-glucose 4-epimerase, EC 5.1.3.2
   UDP-D-glucose(2-) <=> UDP-alpha-D-galactose  (intracellular)
   Genes: Alvin_0225 or Alvin_1650 or Alvin_1965 or MetaCyc_GCJK_1675_MONOMER or MetaCyc_GCJK_2002_MONOMER

32. UDP-6-sulfo-6-deoxyglucose sulfohydrolase, EC 3.13.1.1
   H2O + UDP-alpha-D-6-sulfoquinovose <=> UDP-D-glucose(2-) + HSO(3)(-)  (intracellular)
   Genes: MetaCyc_GCJK_227_MONOMER

Subsystem: Amino sugar and nucleotide sugar metabolism